S14_minglc_871_04-11-2021 (andreas-wagner-uzh/community-assembly-2022): Transport (part 1 of 3)
Organism: an organism or community that the file does not name
775 reactions.
The model file names no subsystems; reactions are grouped by the subsystem or pathway that their identifiers have in BiGG, VMH, KEGG or MetaCyc, so a group may be only a fragment of its pathway.

1. ijo1366_T_ECOLI_1392_14GLUCANtexi
   14glucan [extracellular space] → 14glucan [periplasm]

2. ijo1366_T_ECOLI_1393_14GLUCANabcpp
   14glucan [periplasm] + H2O [cytosol] + ATP [cytosol] → 14glucan [cytosol] + ADP [cytosol] + Phosphate [cytosol] + H+ [cytosol]

3. ijo1366_T_ECOLI_2034_SULFACtex
   sulfac [extracellular space] ⇌ sulfac [periplasm]

4. ijo1366_T_ECOLI_1633_SULFACabcpp
   H2O [cytosol] + ATP [cytosol] + sulfac [periplasm] → ADP [cytosol] + Phosphate [cytosol] + H+ [cytosol] + Sulfoacetate [cytosol]

5. ECOLI_1464_ACOLIPAtex_nottransport
   acolipa [periplasm] → acolipa [extracellular space]

6. ijo1366_T_ECOLI_1935_MALDtex
   D-Malate [extracellular space] ⇌ D-Malate [periplasm]

7. ijo1366_T_ECOLI_1367_MALDt2_2pp
   2 H+ [periplasm] + D-Malate [periplasm] → 2 H+ [cytosol] + mal-D [cytosol]

8. ijo1366_T_ECOLI_1818_GLYCAtex
   Glycerate [extracellular space] ⇌ Glycerate [periplasm]

9. ijo1366_T_ECOLI_1819_GLYCAt2rpp
   H+ [periplasm] + Glycerate [periplasm] ⇌ H+ [cytosol] + glyc-R [cytosol]

10. ijo1366_T_ECOLI_1544_CTBTabcpp
   H2O [cytosol] + ATP [cytosol] + 4-(Trimethylammonio)but-2-enoate [periplasm] → ADP [cytosol] + Phosphate [cytosol] + H+ [cytosol] + 4-(Trimethylammonio)but-2-enoate [cytosol]

11. ijo1366_T_ECOLI_1677_CTBTt2rpp
   H+ [periplasm] + 4-(Trimethylammonio)but-2-enoate [periplasm] ⇌ H+ [cytosol] + 4-(Trimethylammonio)but-2-enoate [cytosol]

12. ijo1366_T_ECOLI_1603_PA181abcpp
   H2O [cytosol] + ATP [cytosol] + 1,2-dioctadec-11-enoyl-sn-glycerol 3-phosphate [cytosol] → ADP [cytosol] + Phosphate [cytosol] + H+ [cytosol] + pa181 [periplasm]

13. ijo1366_T_ECOLI_1693_DAMPtex
   dAMP [extracellular space] ⇌ dAMP [periplasm]

14. ijo1366_T_ECOLI_1997_ORNtex
   2,5-Diaminopentanoate [extracellular space] ⇌ 2,5-Diaminopentanoate [periplasm]

15. ijo1366_T_ECOLI_1596_ORNabcpp
   H2O [cytosol] + ATP [cytosol] + 2,5-Diaminopentanoate [periplasm] → ADP [cytosol] + Phosphate [cytosol] + H+ [cytosol] + orn [cytosol]

16. ijo1366_T_ECOLI_1996_PTRCORNt7pp
   ptrc [periplasm] + orn [cytosol] ⇌ Putrescine [cytosol] + 2,5-Diaminopentanoate [periplasm]

17. ijo1366_T_ECOLI_1510_ARGORNt7pp
   arg-L [periplasm] + orn [cytosol] ⇌ L-Arginine [cytosol] + 2,5-Diaminopentanoate [periplasm]

18. ijo1366_T_ECOLI_1507_ARGt3pp
   L-Arginine [cytosol] + H+ [periplasm] → arg-L [periplasm] + H+ [cytosol]

19. ijo1366_T_ECOLI_1508_ARGtex
   arg-L [extracellular space] ⇌ arg-L [periplasm]

20. ijo1366_T_ECOLI_1509_ARGabcpp
   H2O [cytosol] + ATP [cytosol] + arg-L [periplasm] → ADP [cytosol] + Phosphate [cytosol] + L-Arginine [cytosol] + H+ [cytosol]

21. ijo1366_T_ECOLI_1476_ARGAGMt7pp
   arg-L [periplasm] + agm [cytosol] ⇌ L-Arginine [cytosol] + agm [periplasm]

22. ijo1366_T_ECOLI_1477_AGMtex
   agm [extracellular space] ⇌ agm [periplasm]

23. ijo1366_T_ECOLI_1763_FUMtex
   Fumarate [extracellular space] ⇌ Fumarate [periplasm]

24. ijo1366_T_ECOLI_1764_FUMt2_2pp
   2 H+ [periplasm] + Fumarate [periplasm] → 2 H+ [cytosol] + fum [cytosol]

25. T_ECOLI_1766_SUCFUMtpp
   Succinate [cytosol] + Fumarate [periplasm] ⇌ succ [periplasm] + fum [cytosol]

26. ijo1366_T_ECOLI_2032_SUCCtex
   Succinate [extracellular space] ⇌ succ [periplasm]

27. ijo1366_T_ECOLI_1373_SUCCt2_2pp
   succ [periplasm] + 2 H+ [periplasm] → Succinate [cytosol] + 2 H+ [cytosol]

28. ijo1366_T_ECOLI_2031_TARTRt7pp
   Succinate [cytosol] + tartr-L [periplasm] ⇌ succ [periplasm] + tartr-L [cytosol]

29. ijo1366_T_ECOLI_1377_SUCCt2_3pp
   succ [periplasm] + 3 H+ [periplasm] → Succinate [cytosol] + 3 H+ [cytosol]

30. ijo1366_T_ECOLI_1879_SUCCt3pp
   Succinate [cytosol] + H+ [periplasm] → succ [periplasm] + H+ [cytosol]

31. ijo1366_T_ECOLI_1658_CITt7pp
   Succinate [cytosol] + cit [periplasm] → succ [periplasm] + Citrate [cytosol]

32. Citrate transport out via proton antiport (periplasm)
   H+ [periplasm] + Citrate [cytosol] → H+ [cytosol] + cit [periplasm]

33. ijo1366_T_ECOLI_1657_CITtex
   cit [extracellular space] ⇌ cit [periplasm]

34. ijo1366_T_ECOLI_1765_FUMt2_3pp
   3 H+ [periplasm] + Fumarate [periplasm] → 3 H+ [cytosol] + fum [cytosol]

35. ijo1366_T_ECOLI_1940_MALTPTtexi
   maltpt [extracellular space] → maltpt [periplasm]

36. ijo1366_T_ECOLI_1584_MALTPTabcpp
   H2O [cytosol] + ATP [cytosol] + maltpt [periplasm] → ADP [cytosol] + Phosphate [cytosol] + H+ [cytosol] + Maltopentaose [cytosol]

37. ijo1366_T_ECOLI_1410_2AGPE181tipp
   2agpe181 [periplasm] → 2-Acyl-sn-glycero-3-phosphoethanolamine (n-C18:1) [cytosol]

38. ijo1366_T_ECOLI_1426_2AGPA160tipp
   2hdecg3p [periplasm] → 2-hexadecanoyl-sn-glycerol 3-phosphate [cytosol]

39. ijo1366_T_ECOLI_2022_SBTtex
   Sorbitol [extracellular space] ⇌ Sorbitol [periplasm]

40. ijo1366_T_ECOLI_2001_SBTptspp
   Phosphoenolpyruvate [cytosol] + Sorbitol [periplasm] → Pyruvate [cytosol] + sbt6p [cytosol]

41. ijo1366_T_ECOLI_1874_PYRt2rpp
   pyr [periplasm] + H+ [periplasm] ⇌ Pyruvate [cytosol] + H+ [cytosol]

42. ijo1366_T_ECOLI_2009_PPALtpp
   Propanal [cytosol] ⇌ Propanal [periplasm]

43. ijo1366_T_ECOLI_2010_PPALtex
   ppal [extracellular space] ⇌ Propanal [periplasm]

44. ijo1366_T_ECOLI_2014_PROGLYtex
   progly [extracellular space] ⇌ progly [periplasm]

45. ijo1366_T_ECOLI_1628_PROGLYabcpp
   H2O [cytosol] + ATP [cytosol] + progly [periplasm] → ADP [cytosol] + Phosphate [cytosol] + H+ [cytosol] + L-Prolinylglycine [cytosol]

46. ijo1366_T_ECOLI_1737_FE3DCITtonex
   H+ [periplasm] + fe3dcit [extracellular space] → H+ [cytosol] + fe3dcit [periplasm]

47. ijo1366_T_ECOLI_1553_FE3DCITabcpp
   H2O [cytosol] + ATP [cytosol] + fe3dcit [periplasm] → ADP [cytosol] + Phosphate [cytosol] + H+ [cytosol] + 2 Citrate [cytosol] + fe3 [cytosol]

48. ijo1366_T_ECOLI_2064_UREAtex
   urea [extracellular space] ⇌ urea [periplasm]

49. ijo1366_T_ECOLI_2065_UREAtpp
   urea [periplasm] ⇌ urea [cytosol]

50. ijo1366_T_ECOLI_1998_OROTtex
   orot [extracellular space] ⇌ orot [periplasm]

51. ijo1366_T_ECOLI_1372_OROTt2_2pp
   2 H+ [periplasm] + orot [periplasm] → 2 H+ [cytosol] + orot [cytosol]

52. ijo1366_T_ECOLI_1460_ACMUMtex
   acmum [extracellular space] → acmum [periplasm]

53. ijo1366_T_ECOLI_1461_ACMUMptspp
   Phosphoenolpyruvate [cytosol] + acmum [periplasm] → Pyruvate [cytosol] + N-acetylmuramate 6-phosphate [cytosol]

54. ijo1366_T_ECOLI_1929_LCTStex
   lcts [extracellular space] ⇌ LACT [periplasm]

55. ijo1366_T_ECOLI_1853_LCTStpp
   H+ [periplasm] + LACT [periplasm] ⇌ H+ [cytosol] + LACT [cytosol]

56. ijo1366_T_ECOLI_1852_LCTSt3ipp
   H+ [periplasm] + LACT [cytosol] → H+ [cytosol] + LACT [periplasm]

57. ijo1366_T_ECOLI_1903_H2St1pp
   H2S [cytosol] → h2s [periplasm]

58. ijo1366_T_ECOLI_1904_H2Stex
   h2s [extracellular space] ⇌ h2s [periplasm]

59. ijo1366_T_ECOLI_1957_MMETtex
   mmet [extracellular space] ⇌ mmet [periplasm]

60. ijo1366_T_ECOLI_1860_MMETt2pp
   H+ [periplasm] + mmet [periplasm] → H+ [cytosol] + mmet [cytosol]

61. ijo1366_T_ECOLI_1947_MANGLYCtex
   manglyc [extracellular space] ⇌ manglyc [periplasm]

62. ijo1366_T_ECOLI_1948_MANGLYCptspp
   Phosphoenolpyruvate [cytosol] + manglyc [periplasm] → Pyruvate [cytosol] + 2(alpha-D-Mannosyl-6-phosphate)-D-glycerate [cytosol]

63. ijo1366_T_ECOLI_1761_FUCtex
   fuc-L [extracellular space] ⇌ fuc-L [periplasm]

64. ijo1366_T_ECOLI_1762_FUCtpp
   H+ [periplasm] + fuc-L [periplasm] ⇌ H+ [cytosol] + fuc-L [cytosol]

65. ijo1366_T_ECOLI_1800_GLCNtex
   glcn [extracellular space] ⇌ glcn [periplasm]

66. ijo1366_T_ECOLI_1801_GLCNt2rpp
   H+ [periplasm] + glcn [periplasm] ⇌ H+ [cytosol] + glcn [cytosol]

67. ijo1366_T_ECOLI_2033_SUCRtex
   sucr [extracellular space] ⇌ sucr [periplasm]

68. ijo1366_T_ECOLI_2002_SUCptspp
   Phosphoenolpyruvate [cytosol] + sucr [periplasm] → Pyruvate [cytosol] + suc6p [cytosol]

69. ijo1366_T_ECOLI_1543_CRNabcpp
   H2O [cytosol] + ATP [cytosol] + crn [periplasm] → ADP [cytosol] + Phosphate [cytosol] + H+ [cytosol] + crn [cytosol]

70. ijo1366_T_ECOLI_1674_CRNt2rpp
   H+ [periplasm] + crn [periplasm] ⇌ H+ [cytosol] + crn [cytosol]

71. ijo1366_T_ECOLI_2007_PNTOtex
   pnto-R [extracellular space] ⇌ pnto-R [periplasm]

72. ijo1366_T_ECOLI_1969_PNTOt4pp
   pnto-R [periplasm] + na1 [periplasm] → pnto-R [cytosol] + na1 [cytosol]

73. ijo1366_T_ECOLI_1864_NAt3pp
   H+ [periplasm] + na1 [cytosol] → H+ [cytosol] + na1 [periplasm]

74. ijo1366_T_ECOLI_1813_GLYt4pp
   gly [periplasm] + na1 [periplasm] → Glycine [cytosol] + na1 [cytosol]

75. ijo1366_GLYt2pp_copy2
   gly [periplasm] + H+ [periplasm] ⇌ Glycine [cytosol] + H+ [cytosol]

76. ijo1366_T_ECOLI_1369_NAt3_2pp
   2 H+ [periplasm] + na1 [cytosol] → 2 H+ [cytosol] + na1 [periplasm]

77. ijo1366_T_ECOLI_1810_GLUt4pp
   glu-L [periplasm] + na1 [periplasm] → L-Glutamate [cytosol] + na1 [cytosol]

78. ijo1366_T_ECOLI_1809_GLUt2rpp
   glu-L [periplasm] + H+ [periplasm] ⇌ L-Glutamate [cytosol] + H+ [cytosol]

79. ijo1366_T_ECOLI_1440_GLUABUTt7pp
   glu-L [periplasm] + 4abut [cytosol] ⇌ L-Glutamate [cytosol] + 4abut [periplasm]

80. ijo1366_T_ECOLI_1442_ABUTt2pp
   H+ [periplasm] + 4abut [periplasm] → H+ [cytosol] + 4abut [cytosol]

81. ijo1366_T_ECOLI_1441_ABUTtex
   4abut [extracellular space] ⇌ 4abut [periplasm]

82. ijo1366_T_ECOLI_1375_NAt3_1p5pp
   3 H+ [periplasm] + 2 na1 [cytosol] → 3 H+ [cytosol] + 2 na1 [periplasm]

83. ijo1366_T_ECOLI_1972_SERt4pp
   ser-L [periplasm] + na1 [periplasm] → L-Serine [cytosol] + na1 [cytosol]

84. ijo1366_T_ECOLI_1877_SERt2rpp
   ser-L [periplasm] + H+ [periplasm] ⇌ L-Serine [cytosol] + H+ [cytosol]

85. ijo1366_T_ECOLI_1647_CAt6pp
   Ca2+ [cytosol] + na1 [periplasm] ⇌ ca2 [periplasm] + na1 [cytosol]

86. ijo1366_T_ECOLI_1648_CA2tex
   ca2 [extracellular space] ⇌ ca2 [periplasm]

87. ijo1366_T_ECOLI_1448_ACt4pp
   ac [periplasm] + na1 [periplasm] → Acetate [cytosol] + na1 [cytosol]

88. ijo1366_T_ECOLI_1447_ACt2rpp
   ac [periplasm] + H+ [periplasm] ⇌ Acetate [cytosol] + H+ [cytosol]

89. ijo1366_T_ECOLI_1827_GLYCLTt4pp
   glyclt [periplasm] + na1 [periplasm] → glyclt [cytosol] + na1 [cytosol]

90. ijo1366_T_ECOLI_1826_GLYCLTt2rpp
   H+ [periplasm] + glyclt [periplasm] ⇌ H+ [cytosol] + glyclt [cytosol]

91. ijo1366_T_ECOLI_1971_PROt4pp
   pro-L [periplasm] + na1 [periplasm] → L-Proline [cytosol] + na1 [cytosol]

92. ijo1366_T_ECOLI_1871_PROt2rpp
   H+ [periplasm] + pro-L [periplasm] ⇌ H+ [cytosol] + L-Proline [cytosol]

93. ijo1366_T_ECOLI_1970_PPAt4pp
   ppa [periplasm] + na1 [periplasm] → ppa [cytosol] + na1 [cytosol]

94. ijo1366_T_ECOLI_1973_THRt4pp
   thr-L [periplasm] + na1 [periplasm] → L-Threonine [cytosol] + na1 [cytosol]

95. ijo1366_T_ECOLI_1880_THRt2pp
   H+ [periplasm] + L-Threonine [cytosol] → H+ [cytosol] + thr-L [periplasm]

96. ijo1366_T_ECOLI_1636_THRabcpp
   H2O [cytosol] + ATP [cytosol] + thr-L [periplasm] → ADP [cytosol] + Phosphate [cytosol] + H+ [cytosol] + L-Threonine [cytosol]

97. ijo1366_T_ECOLI_1881_THRt2rpp
   H+ [periplasm] + thr-L [periplasm] ⇌ H+ [cytosol] + L-Threonine [cytosol]

98. ijo1366_T_ECOLI_2039_THRtex
   thr-L [extracellular space] ⇌ thr-L [periplasm]

99. ijo1366_T_ECOLI_1918_INOSTt4pp
   inost [periplasm] + na1 [periplasm] → inost [cytosol] + na1 [cytosol]

100. ijo1366_T_ECOLI_1487_ALAt4pp
   L-Alanine [periplasm] + na1 [periplasm] → L-Alanine [cytosol] + na1 [cytosol]

101. ijo1366_ALAt2pp_copy2
   L-Alanine [periplasm] + H+ [periplasm] ⇌ L-Alanine [cytosol] + H+ [cytosol]

102. ijo1366_T_ECOLI_1806_GLCUR1Ptex
   glcur1p [extracellular space] ⇌ glcur1p [periplasm]

103. ijo1366_T_ECOLI_1785_GALTtex
   galt [extracellular space] ⇌ galt [periplasm]

104. ijo1366_T_ECOLI_1786_GALTptspp
   Phosphoenolpyruvate [cytosol] + galt [periplasm] → Pyruvate [cytosol] + galt1p [cytosol]

105. ijo1366_T_ECOLI_1772_G3PStex
   g3ps [extracellular space] ⇌ g3ps [periplasm]

106. ijo1366_T_ECOLI_1563_G3PSabcpp
   H2O [cytosol] + ATP [cytosol] + g3ps [periplasm] → ADP [cytosol] + Phosphate [cytosol] + H+ [cytosol] + g3ps [cytosol]

107. T_ECOLI_254_DM_4HBA
   4hba [cytosol] → 4hba [extracellular space]

108. ijo1366_T_ECOLI_1615_PG161abcpp
   H2O [cytosol] + ATP [cytosol] + Phosphatidylglycerol (dihexadec-9-enoyl, n-C16:1) [cytosol] → ADP [cytosol] + Phosphate [cytosol] + H+ [cytosol] + pg161 [periplasm]

109. ijo1366_T_ECOLI_1457_ACGAM1Ptex
   acgam1p [extracellular space] ⇌ acgam1p [periplasm]

110. ijo1366_T_ECOLI_2074_Zn2tex
   zn2 [extracellular space] ⇌ Zn2+ [periplasm]

111. ijo1366_T_ECOLI_1642_ZNabcpp
   H2O [cytosol] + ATP [cytosol] + Zn2+ [periplasm] → ADP [cytosol] + Phosphate [cytosol] + Zn2+ [cytosol] + H+ [cytosol]

112. ijo1366_T_ECOLI_1896_ZN2t3pp
   Zn2+ [cytosol] + H+ [periplasm] → Zn2+ [periplasm] + H+ [cytosol]

113. ijo1366_T_ECOLI_2075_ZN2tpp
   Zn2+ [periplasm] → Zn2+ [cytosol]

114. ijo1366_T_ECOLI_1641_ZN2abcpp
   H2O [cytosol] + ATP [cytosol] + Zn2+ [cytosol] → ADP [cytosol] + Phosphate [cytosol] + Zn2+ [periplasm] + H+ [cytosol]

115. ijo1366_T_ECOLI_1723_ETHAtex
   etha [extracellular space] ⇌ etha [periplasm]

116. ijo1366_T_ECOLI_1724_ETHAt2pp
   H+ [periplasm] + etha [periplasm] → H+ [cytosol] + etha [cytosol]

117. ijo1366_T_ECOLI_1598_PA140abcpp
   H2O [cytosol] + ATP [cytosol] + 1,2-ditetradecanoyl-sn-glycerol 3-phosphate [cytosol] → ADP [cytosol] + Phosphate [cytosol] + H+ [cytosol] + pa140 [periplasm]

118. ijo1366_T_ECOLI_1414_2AGPG160tipp
   2agpg160 [periplasm] → 2-Acyl-sn-glycero-3-phosphoglycerol (n-C16:0) [cytosol]

119. ijo1366_T_ECOLI_1455_ACGAtex
   acgam [extracellular space] ⇌ acgam [periplasm]

120. ijo1366_T_ECOLI_1456_ACGAptspp
   Phosphoenolpyruvate [cytosol] + acgam [periplasm] → Pyruvate [cytosol] + acgam6p [cytosol]

121. ijo1366_T_ECOLI_1725_ETHSO3tex
   ethso3 [extracellular space] ⇌ ethso3 [periplasm]

122. ijo1366_T_ECOLI_1550_ETHSO3abcpp
   H2O [cytosol] + ATP [cytosol] + ethso3 [periplasm] → ADP [cytosol] + Phosphate [cytosol] + H+ [cytosol] + Ethanesulfonate [cytosol]

123. ijo1366_T_ECOLI_1750_FORtex
   for [extracellular space] ⇌ for [periplasm]

124. ECOLI_1752_FDH4pp_nottransport
   for [periplasm] + 2 H+ [cytosol] + Q [cytosol] → CO2 [cytosol] + H+ [periplasm] + QH2 [cytosol]

125. ijo1366_ECOLI_1987_NO3R1bpp_nottransport
   Nitrate [periplasm] + QH2 [cytosol] → H2O [periplasm] + Nitrite [periplasm] + Q [cytosol]

126. ijo1366_T_ECOLI_1366_NTRIR4pp
   2 H+ [periplasm] + Nitrite [periplasm] + 3 Menaquinol [cytosol] → 2 H2O [periplasm] + 3 mql7 [cytosol] + nh4 [periplasm]

127. ijo1366_T_ECOLI_1360_HYD2pp
   2 H+ [cytosol] + H2 [cytosol] + mql7 [cytosol] → 2 H+ [periplasm] + Menaquinol [cytosol]

128. ijo1366_ECOLI_1709_DMSOR1pp_nottransport
   Menaquinol [cytosol] + DMSO [periplasm] → H2O [periplasm] + Methyl sulfide [periplasm] + mql7 [cytosol]

129. ijo1366_T_ECOLI_1707_DMStex
   dms [extracellular space] ⇌ Methyl sulfide [periplasm]

130. ijo1366_T_ECOLI_1379_NADH17pp
   NADH [cytosol] + 4 H+ [cytosol] + mql7 [cytosol] → NAD [cytosol] + 3 H+ [periplasm] + Menaquinol [cytosol]

131. ijo1366_ECOLI_1963_NO3R2bpp_nottransport
   Nitrate [periplasm] + Menaquinol [cytosol] → H2O [periplasm] + Nitrite [periplasm] + mql7 [cytosol]

132. ijo1366_T_ECOLI_1866_NO2t2rpp
   H+ [periplasm] + Nitrite [periplasm] ⇌ H+ [cytosol] + no2 [cytosol]

133. ijo1366_T_ECOLI_1984_NO3t7pp
   no2 [cytosol] + Nitrate [periplasm] → Nitrite [periplasm] + no3 [cytosol]

134. ijo1366_T_ECOLI_1371_NTRIR3pp
   2 H+ [periplasm] + Nitrite [periplasm] + 3 QH2 [cytosol] → 2 H2O [periplasm] + 3 Q [cytosol] + nh4 [periplasm]

135. ijo1366_ECOLI_1798_GLCDpp_nottransport
   H2O [periplasm] + glc-D [periplasm] + Q [cytosol] → H+ [periplasm] + glcn [periplasm] + QH2 [cytosol]

136. ijo1366_T_ECOLI_1378_CYTBO3_4pp
   0.5 O2 [cytosol] + 4 H+ [cytosol] + QH2 [cytosol] → H2O [cytosol] + 4 H+ [periplasm] + Q [cytosol]

137. ijo1366_T_ECOLI_1380_NADH16pp
   NADH [cytosol] + 4 H+ [cytosol] + Q [cytosol] → NAD [cytosol] + 3 H+ [periplasm] + QH2 [cytosol]

138. ijo1366_T_ECOLI_1365_NO3R1pp
   2 H+ [cytosol] + no3 [cytosol] + QH2 [cytosol] → H2O [cytosol] + 2 H+ [periplasm] + no2 [cytosol] + Q [cytosol]

139. ijo1366_T_ECOLI_1361_HYD1pp
   2 H+ [cytosol] + H2 [cytosol] + Q [cytosol] → 2 H+ [periplasm] + QH2 [cytosol]

140. ijo1366_T_ECOLI_1359_CYTBDpp
   0.5 O2 [cytosol] + 2 H+ [cytosol] + QH2 [cytosol] → H2O [cytosol] + 2 H+ [periplasm] + Q [cytosol]

141. Formate dehydrogenase (quinone-8) (periplasm)
   for [periplasm] + 2 H+ [cytosol] + Q [cytosol] → co2 [periplasm] + H+ [periplasm] + QH2 [cytosol]

142. ijo1366_T_ECOLI_1985_NO2tex
   no2 [extracellular space] ⇌ Nitrite [periplasm]

143. ijo1366_T_ECOLI_1364_NO3R2pp
   2 H+ [cytosol] + no3 [cytosol] + Menaquinol [cytosol] → H2O [cytosol] + 2 H+ [periplasm] + no2 [cytosol] + mql7 [cytosol]

144. ECOLI_1751_FDH5pp_nottransport
   for [periplasm] + 2 H+ [cytosol] + mql7 [cytosol] → CO2 [cytosol] + H+ [periplasm] + Menaquinol [cytosol]

145. ijo1366_T_ECOLI_1363_CYTBD2pp
   0.5 O2 [cytosol] + 2 H+ [cytosol] + Menaquinol [cytosol] → H2O [cytosol] + 2 H+ [periplasm] + mql7 [cytosol]

146. Formate Dehydrogenase (menaquinone-8) (periplasm)
   for [periplasm] + 2 H+ [cytosol] + mql7 [cytosol] → co2 [periplasm] + H+ [periplasm] + Menaquinol [cytosol]

147. ijo1366_ECOLI_1863_TMAOR1pp_nottransport
   H+ [periplasm] + tmao [periplasm] + Menaquinol [cytosol] → H2O [periplasm] + tma [periplasm] + mql7 [cytosol]

148. ijo1366_T_ECOLI_2043_TMAtex
   tma [extracellular space] ⇌ tma [periplasm]

149. ijo1366_T_ECOLI_1753_FORt2pp
   for [periplasm] + H+ [periplasm] → for [cytosol] + H+ [cytosol]

150. ijo1366_T_ECOLI_1749_FORtppi
   for [cytosol] → for [periplasm]

151. ijo1366_T_ECOLI_1823_GLYC3Ptex
   glyc3p [extracellular space] ⇌ glyc3p [periplasm]

152. ijo1366_T_ECOLI_1569_GLYC3Pabcpp
   H2O [cytosol] + ATP [cytosol] + glyc3p [periplasm] → ADP [cytosol] + Phosphate [cytosol] + H+ [cytosol] + Glycerol-3-phosphate [cytosol]

153. ijo1366_T_ECOLI_1824_GLYC3Pt6pp
   Phosphate [cytosol] + glyc3p [periplasm] → Phosphate [periplasm] + Glycerol-3-phosphate [cytosol]

154. ijo1366_T_ECOLI_1976_NH4tex
   nh4 [extracellular space] ⇌ nh4 [periplasm]

155. ijo1366_T_ECOLI_1730_FALDtex
   fald [extracellular space] ⇌ fald [periplasm]

156. ijo1366_T_ECOLI_1731_FALDtpp
   fald [periplasm] ⇌ Formaldehyde [cytosol]

157. ijo1366_T_ECOLI_2016_PSERtex
   pser-L [extracellular space] ⇌ pser-L [periplasm]

158. ijo1366_T_ECOLI_1936_MALtex
   mal-L [extracellular space] ⇌ mal-L [periplasm]

159. ijo1366_T_ECOLI_1376_MALt2_3pp
   3 H+ [periplasm] + mal-L [periplasm] → 3 H+ [cytosol] + L-Malate [cytosol]

160. L-malate transport out via proton antiport (periplasm)
   H+ [periplasm] + L-Malate [cytosol] → H+ [cytosol] + mal-L [periplasm]

161. ijo1366_T_ECOLI_1368_MALt2_2pp
   2 H+ [periplasm] + mal-L [periplasm] → 2 H+ [cytosol] + L-Malate [cytosol]

162. ijo1366_T_ECOLI_1650_CBL1tonex
   H+ [periplasm] + cbl1 [extracellular space] → H+ [cytosol] + cbl1 [periplasm]

163. ijo1366_T_ECOLI_1525_CBL1abcpp
   H2O [cytosol] + ATP [cytosol] + cbl1 [periplasm] → ADP [cytosol] + Phosphate [cytosol] + H+ [cytosol] + cbl1 [cytosol]

164. ijo1366_T_ECOLI_1687_CYStex
   cys-L [extracellular space] ⇌ cys-L [periplasm]

165. ijo1366_T_ECOLI_1549_CYSabcpp
   H2O [cytosol] + ATP [cytosol] + cys-L [periplasm] → ADP [cytosol] + Phosphate [cytosol] + H+ [cytosol] + L-Cysteine [cytosol]

166. ijo1366_T_ECOLI_1548_CYSabc2pp
   H2O [cytosol] + ATP [cytosol] + L-Cysteine [cytosol] → ADP [cytosol] + Phosphate [cytosol] + H+ [cytosol] + cys-L [periplasm]

167. ijo1366_T_ECOLI_1686_CYStpp
   L-Cysteine [cytosol] → cys-L [periplasm]

168. T_ECOLI_1739_FE3HOXUtex
   H+ [periplasm] + fe3hox-un [cytosol] → H+ [cytosol] + fe3hox-un [periplasm]

169. T_ECOLI_1740_FE3HOXUtpp
   H+ [periplasm] + fe3hox-un [periplasm] → H+ [cytosol] + fe3hox-un [extracellular space]

170. Fe(III)hydroxamate unloaded secretion (extracellular)
   H+ [periplasm] + fe3hox-un [periplasm] → H+ [cytosol] + fe3hox-un [extracellular space]

171. ijo1366_T_ECOLI_1779_GALCTtex
   galct-D [extracellular space] ⇌ galct-D [periplasm]

172. ijo1366_T_ECOLI_1780_GALCTt2rpp
   H+ [periplasm] + galct-D [periplasm] ⇌ H+ [cytosol] + galct-D [cytosol]

173. ijo1366_T_ECOLI_1685_CYSDtex
   cys-D [extracellular space] ⇌ D-Cysteine [periplasm]

174. ijo1366_T_ECOLI_1547_CYSDabcpp
   H2O [cytosol] + ATP [cytosol] + D-Cysteine [periplasm] → ADP [cytosol] + Phosphate [cytosol] + H+ [cytosol] + D-Cysteine [cytosol]

175. ijo1366_T_ECOLI_1828_GMPtex
   gmp [extracellular space] ⇌ gmp [periplasm]

176. ijo1366_T_ECOLI_1775_GALBDtex
   gal-bD [extracellular space] ⇌ gal-bD [periplasm]

177. ijo1366_T_ECOLI_1604_PE120abcpp
   H2O [cytosol] + ATP [cytosol] + Phosphatidylethanolamine (didodecanoyl, n-C12:0) [cytosol] → ADP [cytosol] + Phosphate [cytosol] + H+ [cytosol] + pe120 [periplasm]

178. ijo1366_T_ECOLI_1662_CO2tpp
   co2 [periplasm] ⇌ CO2 [cytosol]

179. ijo1366_T_ECOLI_2070_XMPtex
   xmp [extracellular space] ⇌ xmp [periplasm]

180. ijo1366_T_ECOLI_1387_12DGR181tipp
   12dgr181 [periplasm] → 1,2-Diacyl-sn-glycerol (dioctadec-11-enoyl, n-C18:1) [cytosol]

181. ijo1366_T_ECOLI_1425_2AGPA161tipp
   2hdec9eg3p [periplasm] → 2-hexadec-9-enoyl-sn-glycerol 3-phosphate [cytosol]

182. ijo1366_T_ECOLI_2018_PYRtex
   Pyruvate [extracellular space] ⇌ pyr [periplasm]

183. ijo1366_T_ECOLI_2046_TRPtex
   trp-L [extracellular space] ⇌ trp-L [periplasm]

184. ijo1366_T_ECOLI_1885_TRPt2rpp
   trp-L [periplasm] + H+ [periplasm] ⇌ L-Tryptophan [cytosol] + H+ [cytosol]

185. ijo1366_T_ECOLI_2015_PSCLYStex
   psclys [extracellular space] ⇌ psclys [periplasm]

186. ijo1366_T_ECOLI_1872_PSCLYSt2pp
   H+ [periplasm] + psclys [periplasm] → H+ [cytosol] + Psicoselysine [cytosol]

187. ijo1366_T_ECOLI_1413_2AGPG141tipp
   2agpg141 [periplasm] → 2-Acyl-sn-glycero-3-phosphoglycerol (n-C14:1) [cytosol]

188. ijo1366_ECOLI_1497_AGM3Pt2pp_nottransport
   H+ [periplasm] + anhgm3p [periplasm] → H+ [cytosol] + N-Acetyl-D-glucosamine(anhydrous)N-Acetylmuramyl-tripeptide [cytosol]

189. ijo1366_T_ECOLI_1390_12PPDStex
   12ppd-S [extracellular space] ⇌ 12ppd-S [periplasm]

190. ijo1366_T_ECOLI_1391_12PPDStpp
   12ppd-S [periplasm] ⇌ 12ppd-S [cytosol]

191. ijo1366_T_ECOLI_2023_DSERtex
   ser-D [extracellular space] ⇌ ser-D [periplasm]

192. ijo1366_T_ECOLI_1876_DSERt2pp
   H+ [periplasm] + ser-D [periplasm] → H+ [cytosol] + ser-D [cytosol]

193. ijo1366_T_ECOLI_1622_PGP161abcpp
   H2O [cytosol] + ATP [cytosol] + Phosphatidylglycerophosphate (dihexadec-9-enoyl, n-C16:1) [cytosol] → ADP [cytosol] + Phosphate [cytosol] + H+ [cytosol] + pgp161 [periplasm]

194. ijo1366_T_ECOLI_1776_GALtex
   gal [extracellular space] ⇌ gal [periplasm]

195. ijo1366_T_ECOLI_1564_GALabcpp
   H2O [cytosol] + ATP [cytosol] + gal [periplasm] → ADP [cytosol] + Phosphate [cytosol] + H+ [cytosol] + gal [cytosol]

196. ijo1366_T_ECOLI_1777_GALt2pp
   H+ [periplasm] + gal [periplasm] → H+ [cytosol] + gal [cytosol]

197. ijo1366_T_ECOLI_1433_3CMPtex
   3'-CMP [extracellular space] ⇌ 3cmp [periplasm]

198. ijo1366_T_ECOLI_1655_CHLtex
   chol [extracellular space] ⇌ chol [periplasm]

199. ijo1366_T_ECOLI_1528_CHLabcpp
   H2O [cytosol] + ATP [cytosol] + chol [periplasm] → ADP [cytosol] + Phosphate [cytosol] + H+ [cytosol] + chol [cytosol]

200. ijo1366_T_ECOLI_1656_CHLt2pp
   H+ [periplasm] + chol [periplasm] → H+ [cytosol] + chol [cytosol]

201. ijo1366_T_ECOLI_1927_4PEPTtex
   LalaDgluMdapDala [extracellular space] ⇌ LalaDgluMdapDala [periplasm]

202. ijo1366_ECOLI_1928_4PEPTabcpp_nottransport
   H2O [cytosol] + ATP [cytosol] + LalaDgluMdapDala [periplasm] → ADP [cytosol] + Phosphate [cytosol] + H+ [cytosol] + L-alanine-D-glutamate-meso-2,6-diaminoheptanedioate-D-alanine [cytosol]

203. ijo1366_T_ECOLI_1453_ACGALtex
   acgal [extracellular space] ⇌ acgal [periplasm]

204. ijo1366_T_ECOLI_1978_NI2tex
   ni2 [extracellular space] ⇌ ni2 [periplasm]

205. ijo1366_T_ECOLI_1595_NI2uabcpp
   H2O [cytosol] + ATP [cytosol] + ni2 [periplasm] → ADP [cytosol] + Phosphate [cytosol] + H+ [cytosol] + ni2 [cytosol]

206. ijo1366_T_ECOLI_1594_NI2abcpp
   H2O [cytosol] + ATP [cytosol] + ni2 [cytosol] → ADP [cytosol] + Phosphate [cytosol] + H+ [cytosol] + ni2 [periplasm]

207. ijo1366_T_ECOLI_1979_NI2tpp
   ni2 [periplasm] → ni2 [cytosol]

208. ijo1366_T_ECOLI_1865_NI2t3pp
   H+ [periplasm] + ni2 [cytosol] → H+ [cytosol] + ni2 [periplasm]

209. ijo1366_T_ECOLI_1726_ETOHtex
   etoh [extracellular space] ⇌ etoh [periplasm]

210. T_ECOLI_1727_ETOHt2rpp
   H+ [periplasm] + etoh [periplasm] ⇌ H+ [cytosol] + etoh [cytosol]

211. Ethanol reversible transport via diffusion (periplasm)
   etoh [periplasm] ⇌ etoh [cytosol]

212. ijo1366_T_ECOLI_1398_23CGMPtex
   23cgmp [extracellular space] ⇌ 23cgmp [periplasm]

213. ijo1366_T_ECOLI_1597_PA120abcpp
   H2O [cytosol] + ATP [cytosol] + 1,2-didodecanoyl-sn-glycerol 3-phosphate [cytosol] → ADP [cytosol] + Phosphate [cytosol] + H+ [cytosol] + pa120 [periplasm]

214. T_ECOLI_1115_DM_OXAM
   oxam [cytosol] → oxam [extracellular space]

215. ijo1366_T_ECOLI_1612_PG140abcpp
   H2O [cytosol] + ATP [cytosol] + Phosphatidylglycerol (ditetradecanoyl, n-C14:0) [cytosol] → ADP [cytosol] + Phosphate [cytosol] + H+ [cytosol] + pg140 [periplasm]

216. ijo1366_T_ECOLI_1458_ACMANAtex
   acmana [extracellular space] ⇌ acmana [periplasm]

217. ijo1366_T_ECOLI_1459_ACMANAptspp
   Phosphoenolpyruvate [cytosol] + acmana [periplasm] → Pyruvate [cytosol] + acmanap [cytosol]

218. ijo1366_T_ECOLI_1419_DDGLCNtex
   2ddglcn [extracellular space] ⇌ 2ddglcn [periplasm]

219. ijo1366_T_ECOLI_1420_DDGLCNt2rpp
   H+ [periplasm] + 2ddglcn [periplasm] ⇌ H+ [cytosol] + 2ddglcn [cytosol]

220. ijo1366_T_ECOLI_1773_G6Ptex
   g6p [extracellular space] ⇌ g6p [periplasm]

221. ijo1366_T_ECOLI_1774_G6Pt6_2pp
   2 Phosphate [cytosol] + g6p [periplasm] → 2 Phosphate [periplasm] + D-glucose-6-phosphate [cytosol]

222. ijo1366_T_ECOLI_1617_PG181abcpp
   H2O [cytosol] + ATP [cytosol] + Phosphatidylglycerol (dioctadec-11-enoyl, n-C18:1) [cytosol] → ADP [cytosol] + Phosphate [cytosol] + H+ [cytosol] + pg181 [periplasm]

223. ijo1366_T_ECOLI_1990_O2tex
   o2 [extracellular space] ⇌ O2 [periplasm]

224. ijo1366_T_ECOLI_1682_CYANtex
   cyan [extracellular space] ⇌ cyan [periplasm]

225. ijo1366_T_ECOLI_1911_HYXNtex
   hxan [extracellular space] ⇌ hxan [periplasm]

226. ijo1366_T_ECOLI_1912_HYXNtpp
   hxan [periplasm] ⇌ HYXN [cytosol]

227. ijo1366_T_ECOLI_1451_ACALDtex
   Acetaldehyde [extracellular space] ⇌ acald [periplasm]

228. ijo1366_T_ECOLI_1452_ACALDtpp
   acald [periplasm] ⇌ Acetaldehyde [cytosol]

229. ijo1366_T_ECOLI_1606_PE141abcpp
   H2O [cytosol] + ATP [cytosol] + Phosphatidylethanolamine (ditetradec-7-enoyl, n-C14:1) [cytosol] → ADP [cytosol] + Phosphate [cytosol] + H+ [cytosol] + pe141 [periplasm]

230. ijo1366_T_ECOLI_1683_CYNTtex
   cynt [extracellular space] ⇌ cynt [periplasm]

231. ijo1366_T_ECOLI_1684_CYNTt2pp
   H+ [periplasm] + cynt [periplasm] → H+ [cytosol] + cynt [cytosol]

232. ijo1366_T_ECOLI_1437_HPPPNtex
   3hpppn [extracellular space] ⇌ 3hpppn [periplasm]

233. ijo1366_T_ECOLI_1438_HPPPNt2rpp
   3hpppn [periplasm] + H+ [periplasm] ⇌ 3-(3-hydroxy-phenyl)propionate [cytosol] + H+ [cytosol]

234. ijo1366_T_ECOLI_1841_HOMt2pp
   H+ [periplasm] + hom-L [cytosol] → H+ [cytosol] + hom-L [periplasm]

235. ijo1366_T_ECOLI_1909_HOMtex
   hom-L [extracellular space] ⇌ hom-L [periplasm]

236. ijo1366_T_ECOLI_1757_FRULYStex
   frulys [extracellular space] ⇌ frulys [periplasm]

237. ijo1366_T_ECOLI_1758_FRULYSt2pp
   H+ [periplasm] + frulys [periplasm] → H+ [cytosol] + Fructoselysine [cytosol]

238. ijo1366_T_ECOLI_1787_GALURtex
   galur [extracellular space] ⇌ galur [periplasm]

239. ijo1366_T_ECOLI_1788_GALURt2rpp
   H+ [periplasm] + galur [periplasm] ⇌ H+ [cytosol] + galur [cytosol]

240. ijo1366_T_ECOLI_1789_GAMtex
   gam [extracellular space] ⇌ gam [periplasm]

241. ijo1366_T_ECOLI_1790_GAMptspp
   Phosphoenolpyruvate [cytosol] + gam [periplasm] → Pyruvate [cytosol] + gam6p [cytosol]

242. ijo1366_T_ECOLI_1804_GLCURtex
   Glucuronate [extracellular space] ⇌ glcur [periplasm]

243. ijo1366_T_ECOLI_1805_GLCURt2rpp
   H+ [periplasm] + glcur [periplasm] ⇌ H+ [cytosol] + glcur [cytosol]

244. ijo1366_T_ECOLI_2028_SO3tex
   so3 [extracellular space] ⇌ so3 [periplasm]

245. ijo1366_T_ECOLI_1908_HIStex
   his-L [extracellular space] ⇌ his-L [periplasm]

246. ijo1366_T_ECOLI_1840_HISt2rpp
   H+ [periplasm] + his-L [periplasm] ⇌ H+ [cytosol] + L-Histidine [cytosol]

247. ijo1366_T_ECOLI_1573_HISabcpp
   H2O [cytosol] + ATP [cytosol] + his-L [periplasm] → ADP [cytosol] + Phosphate [cytosol] + H+ [cytosol] + L-Histidine [cytosol]

248. ijo1366_T_ECOLI_1626_PIuabcpp
   H2O [cytosol] + ATP [cytosol] + Phosphate [periplasm] → ADP [cytosol] + 2 Phosphate [cytosol] + H+ [cytosol]

249. ijo1366_T_ECOLI_1680_CU2tex
   cu2 [extracellular space] ⇌ cu2 [periplasm]

250. ijo1366_T_ECOLI_1681_CU2tpp
   cu2 [periplasm] → cu2 [cytosol]

251. ijo1366_T_ECOLI_1546_CU2abcpp
   H2O [cytosol] + ATP [cytosol] + cu2 [cytosol] → ADP [cytosol] + Phosphate [cytosol] + H+ [cytosol] + cu2 [periplasm]

252. ijo1366_T_ECOLI_1811_GLYtex
   gly [extracellular space] ⇌ gly [periplasm]

253. ijo1366_T_ECOLI_1812_GLYt2pp
   gly [periplasm] + H+ [periplasm] → Glycine [cytosol] + H+ [cytosol]

254. ijo1366_T_ECOLI_2071_XTSNtex
   xtsn [extracellular space] ⇌ xtsn [periplasm]

255. ijo1366_T_ECOLI_1893_XTSNt2rpp
   H+ [periplasm] + xtsn [periplasm] ⇌ H+ [cytosol] + xtsn [cytosol]

256. ijo1366_T_ECOLI_2067_VALtex
   val-L [extracellular space] ⇌ L-Valine [periplasm]

257. ijo1366_T_ECOLI_1891_VALt2rpp
   H+ [periplasm] + L-Valine [periplasm] ⇌ H+ [cytosol] + L-Valine [cytosol]

258. ijo1366_T_ECOLI_1639_VALabcpp
   H2O [cytosol] + ATP [cytosol] + L-Valine [periplasm] → ADP [cytosol] + Phosphate [cytosol] + H+ [cytosol] + L-Valine [cytosol]

259. ijo1366_T_ECOLI_1910_HXAtex
   hxa [extracellular space] ⇌ hxa [periplasm]

260. ijo1366_ECOLI_1533_FACOAL60t2pp_nottransport
   ATP [cytosol] + CoA [cytosol] + H+ [periplasm] + hxa [periplasm] → PPi [cytosol] + AMP [cytosol] + H+ [cytosol] + hxcoa [cytosol]

261. ijo1366_T_ECOLI_1842_HEXt2rpp
   H+ [periplasm] + hxa [periplasm] ⇌ H+ [cytosol] + hxa [cytosol]

262. ijo1366_T_ECOLI_1406_2AGPE141tipp
   2agpe141 [periplasm] → 2-Acyl-sn-glycero-3-phosphoethanolamine (n-C14:1) [cytosol]

263. ijo1366_T_ECOLI_1625_PHEMEabcpp
   H2O [cytosol] + ATP [cytosol] + Heme [cytosol] → ADP [cytosol] + Phosphate [cytosol] + pheme [periplasm] + H+ [cytosol]

264. ijo1366_T_ECOLI_2005_PHEMEtiex
   pheme [periplasm] → pheme [extracellular space]

265. ijo1366_T_ECOLI_1400_23DAPPAtex
   23dappa [extracellular space] ⇌ 23dappa [periplasm]

266. ijo1366_T_ECOLI_1401_23DAPPAt2pp
   H+ [periplasm] + 23dappa [periplasm] → H+ [cytosol] + 2,3-Diaminopropionate [cytosol]

267. ijo1366_T_ECOLI_1924_L_LACtex
   lac-L [extracellular space] ⇌ lac-L [periplasm]

268. ijo1366_T_ECOLI_1851_L_LACt2rpp
   H+ [periplasm] + lac-L [periplasm] ⇌ H+ [cytosol] + lac-L [cytosol]